De Novo Triacylglycerol Biosynthesis TG(18:1(11Z)/20:3(5Z,8Z,11Z)/20:5(5Z,8Z,11Z,14Z,17Z)) (SMP0021882, PW022757)

Organism: Homo sapiens
Category: Metabolite Pathway / Metabolic

Description
A triglyceride (TG, triacylglycerol, TAG, or triacylglyceride) is an ester derived from glycerol and three fatty acids. Triglycerides are the main constituents of body fat in humans and other animals, as well as vegetable fat. They are also present in the blood to enable the bidirectional transference of adipose fat and blood glucose from the liver, and are a major component of human skin oils. (Wikipedia) De novo biosynthesis of triglycerides is also known as the phosphatidic acid pathway, and it is mainly associated with the liver and adipose tissue. All membrane-localized enzymes are coloured dark green in the image. First, dihydroxyacetone phosphate (or glycerone phosphate) from glycolysis is used by the cytosolic enzyme glycerol-3-phosphate dehydrogenase [NAD(+)] to synthesize sn-glycerol 3-phosphate. Second, the mitochondrial outer membrane enzyme glycerol-3-phosphate acyltransferase esterifies an acyl-group to the sn-1 position of sn-glycerol 3-phosphate to form 1-acyl-sn-glycerol 3-phosphate (lysophosphatidic acid or LPA). The next three steps are localized to the endoplasmic reticulum membrane. The enzyme 1-acyl-sn-glycerol-3-phosphate acyltransferase converts LPA into phosphatidic acid (1,2-diacyl-sn-glycerol 3-phosphate) by esterifying an acyl-group to the sn-2 position of the glycerol backbone. Next, magnesium-dependent phosphatidate phosphatase catalyzes the conversion of phosphatidic acid into diacylglycerol. Last, the enzyme diacylglycerol O-acyltransferase synthesizes triacylglycerol from diacylglycerol and a fatty acyl-CoA.

Proteins
Glycerol-3-phosphate acyltransferase 1, mitochondrial (GPAM, Q9HCL2); Glycerol-3-phosphate dehydrogenase [NAD(+)], cytoplasmic (GPD1, P21695); 1-acyl-sn-glycerol-3-phosphate acyltransferase alpha (AGPAT1, Q99943); Diacylglycerol O-acyltransferase 1 (DGAT1, O75907); Phosphatidate phosphatase LPIN1 (LPIN1, Q14693)

Metabolites
Coenzyme A; DG(18:1(11Z)/20:3(5Z,8Z,11Z)/0:0); Dihydroxyacetone phosphate; Eicosapentaenoyl-CoA; Glycerol 3-phosphate; Hydrogen Ion; LPA(18:1(11Z)/0:0); Meadoyl-CoA; NAD; NADH; PA(18:1(11Z)/20:3(5Z,8Z,11Z)); Phosphate; TG(18:1(11Z)/20:3(5Z,8Z,11Z)/20:5(5Z,8Z,11Z,14Z,17Z)); Water; cis-Vaccenoyl-CoA

Steps
1. NADH + Dihydroxyacetone phosphate + Hydrogen Ion => NAD + Glycerol 3-phosphate; catalysed by Glycerol-3-phosphate dehydrogenase [NAD(+)], cytoplasmic (GPD1)
2. Glycerol 3-phosphate + cis-Vaccenoyl-CoA => Coenzyme A + LPA(18:1(11Z)/0:0); catalysed by Glycerol-3-phosphate acyltransferase 1, mitochondrial (GPAM)
3. Meadoyl-CoA + LPA(18:1(11Z)/0:0) => Coenzyme A + PA(18:1(11Z)/20:3(5Z,8Z,11Z)); catalysed by 1-acyl-sn-glycerol-3-phosphate acyltransferase alpha (AGPAT1)
4. Water + PA(18:1(11Z)/20:3(5Z,8Z,11Z)) => DG(18:1(11Z)/20:3(5Z,8Z,11Z)/0:0) + Phosphate; catalysed by Phosphatidate phosphatase LPIN1 (LPIN1)
5. Eicosapentaenoyl-CoA + DG(18:1(11Z)/20:3(5Z,8Z,11Z)/0:0) => Coenzyme A + TG(18:1(11Z)/20:3(5Z,8Z,11Z)/20:5(5Z,8Z,11Z,14Z,17Z)); catalysed by Diacylglycerol O-acyltransferase 1 (DGAT1)

Linked pathways
Glycolysis via Dihydroxyacetone phosphate

References
PMID 18238778, PMID 21873652, PMID 16214399, PMID 8944226, PMID 24549054, PMID 7772607, PMID 14702039, PMID 17974005